Path2Models BMID000000140596: Tropane, piperidine and pyridine alkaloid biosynthesis
Organism: Olsenella uli (strain ATCC 49627 / DSM 7084 / CIP 109912 / JCM 12494 / VPI D76D-27C)
2 reactions and 2 genes.
The model assigns no subsystems; reactions are grouped by the KEGG pathway of their KEGG reaction, so a group may be only a fragment of its pathway. Arrows are two-way because the pipeline did not curate directions.

1. L-Phenylalanine:2-oxoglutarate aminotransferase (MNXR32168_i), EC 2.6.1.1, 2.6.1.24, 2.6.1.42, 2.6.1.5, 2.6.1.57, 2.6.1.58, 2.6.1.60, 2.6.1.7, 2.6.1.9
   2-oxoglutarate + L-phenylalanine <=> keto-phenylpyruvate + L-glutamate  (intracellular)
   Genes: hisC or OLSU_RS00500
   KEGG R00694

2. L-phenylalanine:pyruvate aminotransferase (MNXR8072_i), EC 2.6.1.58
   pyruvate + L-phenylalanine <=> keto-phenylpyruvate + L-alanine zwitterion  (intracellular)
   Genes: OLSU_RS00500 or hisC
   KEGG R00692